Reactions with no subsystem in Truepera sp. bin119 (part 1 of 2)
Subsystem of 1919250.0 (lanl/friendlyNets), a genome-scale metabolic model of Truepera sp. bin119. It holds 224 reactions and 187 genes.

reaction | equation | compartment | EC | gene rule | PMID
[Acyl-carrier-protein] acetyltransferase | CoA + Myristoyl-ACP <=> Myristoyl-CoA + ACP | cytosol | - | MCY4354706.1 | -
myristoyl-1-acylglycerol-3-phosphate O-acyltransferase | H+ + Myristoyl-CoA + 1-tetradecanoyl-sn-glycerol 3-phosphate => CoA + 1,2-ditetradecanoyl-sn-glycerol 3-phosphate | cytosol | 2.3.1.51 | MCY4354097.1 | -
CDP-diacylglycerol synthetase (n-C14:0) | CTP + 1,2-ditetradecanoyl-sn-glycerol 3-phosphate => CDP-1,2-ditetradecanoylglycerol + PPi + H+ | cytosol | 2.7.7.41 | MCY4354733.1 | -
stearyl-ACP:[acyl-carrier-protein] transferase | Octodecanoyl-ACP + CoA + H+ <=> strcoa + ACP | cytosol | 2.3.1.3 | MCY4354706.1 | -
stearoyl-1-acylglycerol-3-phosphate O-acyltransferase | 1-octadecanoyl-sn-glycerol 3-phosphate + H+ + strcoa => 1,2-dioctadecanoyl-sn-glycerol 3-phosphate + CoA | cytosol | 2.3.1.51 | MCY4354097.1 | -
CDP-diacylglycerol synthetase (n-C18:0) | CTP + 1,2-dioctadecanoyl-sn-glycerol 3-phosphate => CDP-1,2-dioctadecanoylglycerol + PPi + H+ | cytosol | 2.7.7.41 | MCY4354733.1 | -
Phosphatidylserine syntase (n-C18:0) | L-Serine + CDP-1,2-dioctadecanoylglycerol => CMP + 2 H+ + phosphatidylserine dioctadecanoyl | cytosol | 2.7.8.8 | - | -
Phosphatidylserine decarboxylase (n-C18:0) | phosphatidylserine dioctadecanoyl + 2 H+ => CO2 + phosphatidylethanolamine dioctadecanoyl | cytosol | 4.1.1.65 | - | -
biomass | 0.00280616 Fe2+ + 0.00280616 Siroheme + 0.0311453 phosphatidylethanolamine dioctadecanoyl + 0.0311453 Phosphatidylglycerol dioctadecanoyl + 0.0250106 core oligosaccharide lipid A + 0.00280616 Ca2+ + 0.0311453 Stearoylcardiolipin (B. subtilis) + 0.00280616 Cl- + 0.00280616 Calomide + 0.00280616 Tetrahydrofolate + 0.00280616 Ubiquinone-8 + 0.00280616 Heme + 0.0250106 Peptidoglycan polymer (n subunits) + 0.00280616 Menaquinone 8 + 0.00280616 Riboflavin + 0.00280616 NAD + 40.1102 ATP + 0.219088 L-Glutamate + 0.0908319 UTP + 0.00280616 FMN + 0.00280616 Spermidine + 0.00280616 CoA + 0.00280616 Sulfate + 0.427934 L-Alanine + DNA replication + 0.00280616 Mn2+ + 0.00280616 Zn2+ + 0.211073 L-Threonine + 0.00280616 10-Formyltetrahydrofolate + 0.00280616 Pyridoxal phosphate + 0.00280616 BIOT + 0.00280616 ACP + 0.246697 L-Arginine + 0.00280616 S-Adenosyl-L-methionine + 0.0157642 TTP + Protein biosynthesis + 0.135407 GTP + 0.375389 L-Leucine + 0.00280616 GSH + 0.00280616 Co2+ + 0.00280616 Cu2+ + 0.200831 L-Aspartate + 0.184355 L-Proline + 0.0841036 CTP + 0.00280616 2-Demethylmenaquinone 8 + 0.241799 L-Isoleucine + 0.219088 L-Glutamine + 0.00280616 NADP + 0.00280616 5-Methyltetrahydrofolate + 0.50987 Glycine + 0.154519 L-Phenylalanine + RNA transcription + 0.00280616 Putrescine + 0.0162769 dCTP + 0.200831 L-Asparagine + 0.127801 L-Methionine + 0.00280616 UDP-N-acetylglucosamine + 0.0157642 dATP + 0.352233 L-Valine + 0.0250106 Bactoprenyl diphosphate + 0.120677 L-Tyrosine + 0.0472019 L-Tryptophan + 0.0162769 dGTP + 0.00280616 fe3 + 0.0761465 L-Cysteine + 0.00280616 TPP + 0.0792636 L-Histidine + 35.5403 H2O + 0.00280616 FAD + 0.179456 L-Serine + 0.00280616 K+ + 0.285438 L-Lysine + 0.00280616 Mg => Biomass + 0.00280616 Dimethylbenzimidazole + 0.00280616 apo-ACP + 40 ADP + 40 H+ + 0.4846 PPi + 39.9972 Phosphate + 0.0250106 Peptidoglycan polymer (n-1 subunits) + 0.00280616 Cobinamide | cytosol | - | - | -
Peptidoglycan subunit synthesis | Peptidoglycan polymer (n-1 subunits) + Undecaprenyl-diphospho-N-acetylmuramoyl--N-acetylglucosamine-L-ala-D-glu-meso-2-6-diaminopimeloyl-D-ala-D-ala <=> Bactoprenyl diphosphate + Peptidoglycan polymer (n subunits) | cytosol | - | MCY4355814.1 | -
Phosphatidylglycerol synthase (n-C18:0) | Glycerol-3-phosphate + CDP-1,2-dioctadecanoylglycerol => CMP + Phosphatidylglycerophosphate dioctadecanoyl | cytosol | 2.7.8.5 | - | -
phosphatidylglycerol phosphate phosphatase (n-C18:0) | Phosphatidylglycerophosphate dioctadecanoyl + H2O => Phosphate + H+ + Phosphatidylglycerol dioctadecanoyl | cytosol | 3.1.3.27 | - | -
stearoyl-cardiolipin synthase | 2 Phosphatidylglycerol dioctadecanoyl => Glycerol + Stearoylcardiolipin (B. subtilis) | cytosol | - | - | -
acyl-[acyl-carrier-protein] synthetase  (n-C16:1) | hexadecenoate + ATP + ACP => Hexadecenoyl-ACP + PPi + AMP + 2 H+ | cytosol | 6.2.1.20 | MCY4354708.1 | -
1-hexadec-7-enoyl-sn-glycerol 3-phosphate O-acyltransferase (n-C16:1) | 1-hexadec-9-enoyl-sn-glycerol 3-phosphate + H+ + Hexadecenoyl-ACP => ACP + 1,2-dihexadec-9-enoyl-sn-glycerol 3-phosphate | cytosol | 2.3.1.51 | MCY4354097.1 | -
laurate-[acyl-carrier-protein] ligase | ddca + ATP + ACP => PPi + AMP + H+ + Dodecanoyl-ACP | cytosol | 6.2.1.20 | MCY4354708.1 | -
1-tetradecanoyl-sn-glycerol 3-phosphate O-acyltransferase (n-C12:0) | 1-dodecanoyl-sn-glycerol 3-phosphate + H+ + Dodecanoyl-ACP => 1,2-didodecanoyl-sn-glycerol 3-phosphate + ACP | cytosol | 2.3.1.51 | MCY4354097.1 | -
acyl-[acyl-carrier-protein] synthetase  (n-C14:1) | tetradecenoate + ATP + ACP => PPi + AMP + 2 H+ + Tetradecenoyl-ACP | cytosol | 6.2.1.20 | MCY4354708.1 | -
1-tetradec-7-enoyl-sn-glycerol 3-phosphate O-acyltransferase (n-C14:1) | Tetradecenoyl-ACP + 1-tetradec-7-enoyl-sn-glycerol 3-phosphate + H+ => ACP + 1,2-ditetradec-7-enoyl-sn-glycerol 3-phosphate | cytosol | 2.3.1.51 | MCY4354097.1 | -
CDP-diacylglycerol synthetase (n-C14:1) | CTP + 1,2-ditetradec-7-enoyl-sn-glycerol 3-phosphate => CDP-1,2-ditetradec-7-enoylglycerol + PPi + H+ | cytosol | 2.7.7.41 | MCY4354733.1 | -
glycerol-3-phosphate acyltransferase (C14:1) | 2 H+ + Glycerol-3-phosphate + Tetradecenoyl-ACP => ACP + 1-tetradec-7-enoyl-sn-glycerol 3-phosphate | cytosol | 2.3.1.15 | MCY4354708.1 | -
CDP-diacylglycerol synthetase (n-C12:0) | CTP + 1,2-didodecanoyl-sn-glycerol 3-phosphate => CDP-1,2-didodecanoylglycerol + PPi + H+ | cytosol | 2.7.7.41 | MCY4354733.1 | -
glycerol-3-phosphate acyltransferase (C12:0) | Glycerol-3-phosphate + Dodecanoyl-ACP => ACP + 1-dodecanoyl-sn-glycerol 3-phosphate | cytosol | 2.3.1.15 | MCY4354708.1 | -
CDP-diacylglycerol synthetase (n-C16:1) | 1,2-dihexadec-9-enoyl-sn-glycerol 3-phosphate + CTP => CDP-1,2-dihexadec-9-enoylglycerol + PPi + H+ | cytosol | 2.7.7.41 | MCY4354733.1 | -
DNA replication | => DNA replication | cytosol | - | (MCY4354452.1 and MCY4353614.1 and MCY4353608.1 and MCY4354862.1 and MCY4355211.1 and MCY4353650.1 and MCY4354098.1 and MCY4355083.1 and MCY4355624.1 and MCY4354354.1 and MCY4353613.1 and MCY4353690.1 and MCY4355404.1 and MCY4354456.1) or MCY4353354.1 | -
aminopeptidase | gly-asp-L + H2O <=> Glycine + L-Aspartate | cytosol | 3.4.13.18 | MCY4355199.1 or MCY4353378.1 or MCY4354675.1 or MCY4354302.1 or MCY4355794.1 or MCY4353506.1 | -
Gly-Phe aminopeptidase | Gly-Phe + H2O <=> L-Phenylalanine + Glycine | cytosol | 3.4.11.2 | MCY4355199.1 or MCY4353378.1 or MCY4354675.1 or MCY4354302.1 or MCY4355794.1 or MCY4353506.1 | -
aminopeptidase | H2O + L-alanylglycine <=> Glycine + L-Alanine | cytosol | 3.4.13.18 | MCY4355199.1 or MCY4353378.1 or MCY4354675.1 or MCY4354302.1 or MCY4355794.1 or MCY4353506.1 | -
Gly-Try aminopeptidase | Gly-Tyr + H2O <=> L-Tyrosine + Glycine | cytosol | 3.4.11.2 | MCY4355199.1 or MCY4353378.1 or MCY4354675.1 or MCY4354302.1 or MCY4355794.1 or MCY4353506.1 | -
aminopeptidase | Gly-Gln + H2O <=> Glycine + L-Glutamine | cytosol | 3.4.13.18 | MCY4355199.1 or MCY4353378.1 or MCY4354675.1 or MCY4354302.1 or MCY4355794.1 or MCY4353506.1 | -
Gly-Cys aminopeptidase | Gly-Cys + H2O <=> Glycine + L-Cysteine | cytosol | 3.4.11.2 | MCY4355199.1 or MCY4353378.1 or MCY4354675.1 or MCY4354302.1 or MCY4355794.1 or MCY4353506.1 | -
methionyl aminopeptidase | gly-glu-L + H2O <=> L-Glutamate + Glycine | cytosol | - | MCY4355199.1 or MCY4353378.1 or MCY4354675.1 or MCY4354302.1 or MCY4355794.1 or MCY4353506.1 | -
10-Formyltetrahydrofolate:L-glutamate ligase (ADP-forming) | 10-Formyltetrahydrofolate + ATP + L-Glutamate => 10-Formyl-THF-L-glutamate + ADP + Phosphate + H+ | cytosol | 6.3.2.12, 6.3.2.17 | MCY4354446.1 and MCY4354446.1 | -
methionyl aminopeptidase | H2O + ala-L-glu-L <=> L-Glutamate + L-Alanine | cytosol | - | MCY4355199.1 or MCY4353378.1 or MCY4354675.1 or MCY4354302.1 or MCY4355794.1 or MCY4353506.1 | -
gamma-glutamyltranspeptidase family protein | L-Glutamate + H+ + L-3-Cyanoalanine => gamma-Glutamyl-3-aminopropiononitrile + H2O + CO2 | cytosol | 2.3.2.2 | MCY4354922.1 or MCY4354545.1 or MCY4355861.1 or MCY4355663.1 | -
methionyl aminopeptidase | H2O + ala-L-Thr-L <=> L-Threonine + L-Alanine | cytosol | - | MCY4355199.1 or MCY4353378.1 or MCY4354675.1 or MCY4354302.1 or MCY4355794.1 or MCY4353506.1 | -
aminopeptidase | Ala-Gln + H2O <=> L-Alanine + L-Glutamine | cytosol | 3.4.13.18 | MCY4355199.1 or MCY4353378.1 or MCY4354675.1 or MCY4354302.1 or MCY4355794.1 or MCY4353506.1 | -
aminopeptidase | H2O + ala-L-asp-L <=> L-Alanine + L-Aspartate | cytosol | 3.4.13.18 | MCY4355199.1 or MCY4353378.1 or MCY4354675.1 or MCY4354302.1 or MCY4355794.1 or MCY4353506.1 | -
aminopeptidase | Ala-His + H2O <=> L-Alanine + L-Histidine | cytosol | 3.4.13.18 | MCY4355199.1 or MCY4353378.1 or MCY4354675.1 or MCY4354302.1 or MCY4355794.1 or MCY4353506.1 | -
methionyl aminopeptidase | met-L-ala-L + H2O + H+ <=> L-Alanine + L-Methionine | cytosol | - | MCY4355199.1 or MCY4353378.1 or MCY4354675.1 or MCY4354302.1 or MCY4355794.1 or MCY4353506.1 | -
aminopeptidase | H2O + Gly-Met <=> Glycine + L-Methionine | cytosol | 3.4.13.18 | MCY4355199.1 or MCY4353378.1 or MCY4354675.1 or MCY4354302.1 or MCY4355794.1 or MCY4353506.1 | -
Gly-Leu aminopeptidase | Gly-Leu + H2O <=> Glycine + L-Leucine | cytosol | 3.4.11.2 | MCY4355199.1 or MCY4353378.1 or MCY4354675.1 or MCY4354302.1 or MCY4355794.1 or MCY4353506.1 | -
methionyl aminopeptidase | H2O + gly-asn-L <=> L-Asparagine + Glycine | cytosol | - | MCY4355199.1 or MCY4353378.1 or MCY4354675.1 or MCY4354302.1 or MCY4355794.1 or MCY4353506.1 | -
succinate dehyrdogenase | FADH2 + Ubiquinone-8 => FAD + Ubiquinol-8 + H+ | cytosol | - | MCY4354258.1 or MCY4354257.1 | -
1-tetradecanoyl-sn-glycerol 3-phosphate O-acyltransferase (n-C14:0) | 1-tetradecanoyl-sn-glycerol 3-phosphate + H+ + Myristoyl-ACP => 1,2-ditetradecanoyl-sn-glycerol 3-phosphate + ACP | cytosol | 2.3.1.51 | MCY4354097.1 | -
Lactose galactohydrolase | LACT + H2O <=> D-Glucose + Galactose | cytosol | 3.2.1.108, 3.2.1.23 | MCY4354063.1 | -
D-glucose aldose-ketose-isomerase | D-Glucose <=> D-Fructose | cytosol | 5.3.1.5 | MCY4355525.1 | -
ATP:D-fructose 6-phosphotransferase | D-Fructose + ATP => ADP + H+ + D-fructose-6-phosphate | cytosol | 2.7.1.1, 2.7.1.4 | MCY4353438.1 | -
D-mannose-6-phosphate aldose-ketose-isomerase | D-mannose-6-phosphate <=> D-fructose-6-phosphate | cytosol | 5.3.1.8 | MCY4353647.1 or MCY4353870.1 or MCY4353869.1 or MCY4353868.1 | -
D-glucose-6-phosphate aldose-ketose-isomerase | D-glucose-6-phosphate <=> D-fructose-6-phosphate | cytosol | 5.3.1.9 | MCY4353509.1 | -
Amylomaltase (maltohexaose) | Maltose + Maltohexaose <=> Maltoheptaose + D-Glucose | cytosol | 2.4.1.25 | MCY4355158.1 | -
diacylglycerol kinase (n-C14:1) | 1,2-Diacyl-sn-glycerol ditetradec-7-enoyl + ATP => 1,2-ditetradec-7-enoyl-sn-glycerol 3-phosphate + ADP | cytosol | 2.7.1.107 | MCY4354534.1 | -
anteisoheptadecanoyl-Diacylglycerol kinase | 1,2-Dianteisoheptadecanoyl-sn-glycerol + ATP <=> 1,2-dianteisoheptadecanoyl-sn-glycerol 3-phosphate + ADP | cytosol | 2.7.1.107 | MCY4354534.1 | -
anteisoheptadecanoyl-phosphatidate cytidylyltransferase | CTP + 1,2-dianteisoheptadecanoyl-sn-glycerol 3-phosphate => CDP-1,2-dianteisoheptadecanoylglycerol + PPi + H+ | cytosol | 2.7.7.41 | MCY4354733.1 | -
isoheptadecanoyl-1-acylglycerol-3-phosphate O-acyltransferase | fa11coa + 1-isoheptadecanoyl-sn-glycerol 3-phosphate => 1,2-diisoheptadecanoyl-sn-glycerol 3-phosphate + CoA + H+ | cytosol | 2.3.1.51 | MCY4354097.1 | -
isoheptadecanoyl-Diacylglycerol kinase | 1,2-Diisoheptadecanoyl-sn-glycerol + ATP <=> ADP + 1,2-diisoheptadecanoyl-sn-glycerol 3-phosphate | cytosol | 2.7.1.107 | MCY4354534.1 | -
isoheptadecanoyl-phosphatidate cytidylyltransferase | CTP + 1,2-diisoheptadecanoyl-sn-glycerol 3-phosphate => CDP-1,2-diisoheptadecanoylglycerol + PPi + H+ | cytosol | 2.7.7.41 | MCY4354733.1 | -
6-methyl-trans-oct-2-enoyl-ACP:NAD+ oxidoreductase (A-specific) | 6-methyl-trans-oct-2-enoyl-ACP + NADH + H+ => 6-methyl-octanoyl-ACP + NAD | cytosol | 1.3.1.0 | MCY4355820.1 | -
Glycerophosphodiester phosphodiesterase (Glycerophosphoglycerol) | Glycerophosphoglycerol + H2O => Glycerol + H+ + Glycerol-3-phosphate | cytosol | 3.1.4.46 | MCY4355821.1 | -
glycerol-3-phosphate dehydrogenase (menaquinone-8) | Glycerol-3-phosphate + Menaquinone 8 => Glycerone-phosphate + Menaquinol 8 | cytosol | 1.1.99.5 | MCY4354221.1 | -
fumarate reductase | Fumarate + Menaquinol 8 <=> Succinate + Menaquinone 8 | cytosol | 1.3.99.1 | MCY4354257.1 and MCY4354258.1 | -
fumarate reductase | Fumarate + 2-Demethylmenaquinol 8 <=> Succinate + 2-Demethylmenaquinone 8 | cytosol | 1.3.99.1 | MCY4354257.1 and MCY4354258.1 | -
Glycolate oxidase | Glycolate + 2-Demethylmenaquinone 8 => Glyoxalate + 2-Demethylmenaquinol 8 | cytosol | - | (MCY4353598.1 or MCY4355241.1) and MCY4353597.1 and MCY4353595.1 | -
aldehyde dehydrogenase (glyoxylate, NAD) | H2O + NAD + Glyoxalate <=> Oxalate + NADH + 2 H+ | cytosol | - | MCY4354199.1 | -
Glycolate oxidase | Glycolate + Ubiquinone-8 <=> Glyoxalate + Ubiquinol-8 | cytosol | - | (MCY4353598.1 or MCY4355241.1) and MCY4353597.1 and MCY4353595.1 | -
RXN-13329 | NH3 + Glyoxalate => Iminoglycine + H2O | cytosol | - | - | -
dihydroorotic acid (menaquinone-8) | S-Dihydroorotate + Menaquinone 8 => Orotate + Menaquinol 8 | cytosol | 1.3.3.1 | MCY4353244.1 | -
Glycolate oxidase | Glycolate + Menaquinone 8 => Glyoxalate + Menaquinol 8 | cytosol | - | (MCY4353598.1 or MCY4355241.1) and MCY4353597.1 and MCY4353595.1 | -
Glycerophosphodiester phosphodiesterase (Glycerophosphoserine) | Glycerophosphoserine + H2O <=> L-Serine + H+ + Glycerol-3-phosphate | cytosol | 3.1.4.46 | MCY4355821.1 | -
glycerol-3-phosphate acyltransferase (C16:0) | 2 H+ + Glycerol-3-phosphate + Palmitoyl-ACP => ACP + 1-hexadecanoyl-sn-glycerol 3-phosphate | cytosol | 2.3.1.15 | MCY4354708.1 | -
1-hexadecanoyl-sn-glycerol 3-phosphate O-acyltransferase (n-C16:0) | Palmitoyl-ACP + 1-hexadecanoyl-sn-glycerol 3-phosphate + H+ => ACP + 1,2-dihexadecanoyl-sn-glycerol 3-phosphate | cytosol | 2.3.1.51 | MCY4354097.1 | -
CDP-diacylglycerol synthetase (n-C16:0) | CTP + 1,2-dihexadecanoyl-sn-glycerol 3-phosphate => CDP-1,2-dihexadecanoylglycerol + PPi + H+ | cytosol | 2.7.7.41 | MCY4354733.1 | -
palmitoyl-1-acylglycerol-3-phosphate O-acyltransferase | Palmitoyl-CoA + 1-hexadecanoyl-sn-glycerol 3-phosphate => CoA + 1,2-dihexadecanoyl-sn-glycerol 3-phosphate | cytosol | 2.3.1.51 | MCY4354097.1 | -
12-methyl-trans-tetra-dec-2-enoyl-ACP:NAD+ oxidoreductase (A-specific) | 12-methyl-trans-tetra-dec-2-enoyl-ACP + NADH + H+ => 12-methyl-tetra-decanoyl-ACP + NAD | cytosol | 1.3.1.0 | MCY4355820.1 | -
13-methyl-3-oxo-tetra-decanoyl-ACP:NADP+ oxidoreductase | 13-methyl-3-oxo-tetra-decanoyl-ACP + NADPH + H+ <=> 13-methyl-3-hydroxy-tetra-decanoyl-ACP + NADP | cytosol | 1.1.1.0 | MCY4353166.1 or MCY4355039.1 or MCY4355731.1 or MCY4355743.1 | -
UTP:pyruvate 2-O-phosphotransferase | UTP + Pyruvate => UDP + Phosphoenolpyruvate + H+ | cytosol | 2.7.1.40 | MCY4353611.1 | -
ATP:L-selenomethione S-adenosyltransferase | Selenomethionine + H2O + ATP => Se-Adenosylselenomethionine + Phosphate + PPi + H+ | cytosol | 2.5.1.6 | MCY4353445.1 | -
8-methyl-3-oxo-nonanoyl-ACP:NADP+ oxidoreductase | 8-methyl-3-oxo-nonanoyl-ACP + NADPH + H+ <=> 8-methyl-3-hydroxy-nonanoyl-ACP + NADP | cytosol | 1.1.1.0 | MCY4353166.1 or MCY4355039.1 or MCY4355731.1 or MCY4355743.1 | -
NAD kinase (dTTP) | TTP + NAD => dTDP + NADP + H+ | cytosol | 2.7.1.23 | MCY4353414.1 | -
palmitoyl-lipoteichoic acid synthesis (n=24), linked, N-acetylglucosamine substituted | Palmitoyllipoteichoic acid (n=24), linked, unsubstituted + 24 UDP-N-acetylglucosamine <=> Palmitoyllipoteichoic acid (n=24), linked, N-acetyl-D-glucosamine + 24 UDP | cytosol | 2.7.8.- | MCY4355072.1 | -
methionyl aminopeptidase | gly-pro-L + H2O => L-Proline + Glycine | cytosol | - | MCY4355199.1 or MCY4353378.1 or MCY4354675.1 or MCY4354302.1 or MCY4355794.1 or MCY4353506.1 | -
proline oxidase | L-Proline + Ubiquinone-8 => H+ + 1-Pyrroline-5-carboxylate + Ubiquinol-8 | cytosol | 1.5.1.2 | MCY4353642.1 | -
isopentadecanoyl-Diacylglycerol kinase | 1,2-Diisopentadecanoyl-sn-glycerol + ATP <=> 1,2-diisopentadecanoyl-sn-glycerol 3-phosphate + ADP | cytosol | 2.7.1.107 | MCY4354534.1 | -
isopentadecanoyl-phosphatidate cytidylyltransferase | CTP + 1,2-diisopentadecanoyl-sn-glycerol 3-phosphate => CDP-1,2-diisopentadecanoylglycerol + PPi + H+ | cytosol | 2.7.7.41 | MCY4354733.1 | -
anteisopentadecanoyl-lipoteichoic acid synthesis (n=24), linked, N-acetylglucosamine substituted | Anteisopentadecanoyllipoteichoic acid (n=24), linked, unsubstituted + 24 UDP-N-acetylglucosamine <=> Anteisopentadecanoyllipoteichoic acid (n=24), linked, N-acetyl-D-glucosamine + 24 UDP | cytosol | 2.7.8.- | MCY4355072.1 | -
8-methyl-trans-dec-2-enoyl-ACP:NAD+ oxidoreductase (A-specific) | 8-methyl-trans-dec-2-enoyl-ACP + NADH + H+ => 8-methyl-decanoyl-ACP + NAD | cytosol | 1.3.1.0 | MCY4355820.1 | -
diacylglycerol kinase (n-C18:1) | 1,2-Diacyl-sn-glycerol dioctadec-11-enoyl + ATP <=> 1,2-dioctadec-11-enoyl-sn-glycerol 3-phosphate + ADP | cytosol | 2.7.1.107 | MCY4354534.1 | -
CDP-diacylglycerol synthetase (n-C18:1) | CTP + 1,2-dioctadec-11-enoyl-sn-glycerol 3-phosphate => CDP-1,2-dioctadec-11-enoylglycerol + PPi + H+ | cytosol | 2.7.7.41 | MCY4354733.1 | -
diacylglycerol kinase (n-C16:0) | 1,2-Diacyl-sn-glycerol dihexadecanoyl + ATP => 1,2-dihexadecanoyl-sn-glycerol 3-phosphate + ADP | cytosol | 2.7.1.107 | MCY4354534.1 | -
14-methyl-trans-pentadec-2-enoyl-ACP:NAD+ oxidoreductase (A-specific) | 14-methyl-trans-pentadec-2-enoyl-ACP + NADH + H+ => 14-methyl-pentadecanoyl-ACP + NAD | cytosol | 1.3.1.0 | MCY4355820.1 | -
4-methyl-3-oxo-pentanoyl-ACP:NADP+ oxidoreductase | 4-methyl-3-oxo-pentanoyl-ACP + NADPH + H+ <=> 4-methyl-3-hydroxy-pentanoyl-ACP + NADP | cytosol | 1.1.1.0 | MCY4353166.1 or MCY4355039.1 or MCY4355731.1 or MCY4355743.1 | -
13-methyl-trans-tetra-dec-2-enoyl-ACP:NAD+ oxidoreductase (A-specific) | 13-methyl-trans-tetra-dec-2-enoyl-ACP + NADH + H+ => 13-methyl-tetra-decanoyl-ACP + NAD | cytosol | 1.3.1.0 | MCY4355820.1 | -
10-methyl-3-oxo-undecanoyl-ACP:NADP+ oxidoreductase | 10-methyl-3-oxo-undecanoyl-ACP + NADPH + H+ <=> 10-methyl-3-hydroxy-undecanoyl-ACP + NADP | cytosol | 1.1.1.0 | MCY4353166.1 or MCY4355039.1 or MCY4355731.1 or MCY4355743.1 | -
5-methyl-3-oxo-hexanoyl-ACP:NADP+ oxidoreductase | 5-methyl-3-oxo-hexanoyl-ACP + NADPH + H+ <=> NADP + 5-methyl-3-hydroxy-hexanoyl-ACP | cytosol | 1.1.1.0 | MCY4353166.1 or MCY4355039.1 or MCY4355731.1 or MCY4355743.1 | -
5-methyl-3-hydroxy-hexanoyl-ACP hydro-lyase | 5-methyl-3-hydroxy-hexanoyl-ACP <=> 5-methyl-trans-hex-2-enoyl-ACP + H2O | cytosol | 4.2.1.0 | MCY4353697.1 | -
5-methyl-trans-hex-2-enoyl-ACP:NAD+ oxidoreductase (A-specific) | NADH + H+ + 5-methyl-trans-hex-2-enoyl-ACP => 5-methyl-hexanoyl-ACP + NAD | cytosol | 1.3.1.0 | MCY4355820.1 | -
Undecaprenyl-diphospho-N-acetylmuramoyl-(N-acetylglucosamine)- | Undecaprenyl-diphospho-N-acetylmuramoyl-(N-acetylglucosamine)-L-alanyl-D-glutamyl-L-lysyl-D-alanyl-D-alanine + ATP + NH3 => Undecaprenyl-diphospho-N-acetylmuramoyl-(N-acetylglucosamine)-L-alanyl-D-glutaminyl-L-lysyl-D-alanyl-D-alanine + ADP + Phosphate + H+ | cytosol | 6.3.1.2 | MCY4355640.1 | -
10-methyl-trans-undec-2-enoyl-ACP:NAD+ oxidoreductase (A-specific) | 10-methyl-trans-undec-2-enoyl-ACP + NADH + H+ => 10-methyl-undecanoyl-ACP + NAD | cytosol | 1.3.1.0 | MCY4355820.1 | -
6-methyl-trans-hept-2-enoyl-ACP:NAD+ oxidoreductase (A-specific) | 6-methyl-trans-hept-2-enoyl-ACP + NADH + H+ => 6-methyl-heptanoyl-ACP + NAD | cytosol | 1.3.1.0 | MCY4355820.1 | -
guanylate kinase (GMP:dATP) | dATP + H+ + GMP <=> dADP + GDP | cytosol | - | MCY4355030.1 | -
RNA transcription | => RNA transcription | cytosol | - | (MCY4354942.1 or MCY4354943.1) and MCY4353949.1 and MCY4355205.1 and (MCY4354942.1 or MCY4354943.1) and MCY4353753.1 | -
3-hydroxyacyl-[acyl-carrier-protein] dehydratase (n-C12:1) | (R)-3-hydroxy-cis-dodec-5-enoyl-[acyl-carrier protein] <=> trans-3-cis-5-dodecenoyl-[acyl-carrier protein] + H2O | cytosol | 4.2.1.61 | MCY4353697.1 | -
isotetradecanoyl-1-acylglycerol-3-phosphate O-acyltransferase | fa1coa + 1-isotetradecanoyl-sn-glycerol 3-phosphate => CoA + H+ + 1,2-diisotetradecanoyl-sn-glycerol 3-phosphate | cytosol | 2.3.1.51 | MCY4354097.1 | -
isotetradecanoyl-phosphatidate cytidylyltransferase | 1,2-diisotetradecanoyl-sn-glycerol 3-phosphate + CTP => CDP-1,2-diisotetradecanoylglycerol + PPi + H+ | cytosol | 2.7.7.41 | MCY4354733.1 | -
isotetradecanoyl-Diacylglycerol kinase | 1,2-Diisotetradecanoyl-sn-glycerol + ATP <=> ADP + 1,2-diisotetradecanoyl-sn-glycerol 3-phosphate | cytosol | 2.7.1.107 | MCY4354534.1 | -
Ferrocytochrome-c:oxygen oxidoreductase | O2 + 4 H+ + 4 Cytochrome c2+ => 2 H2O + 4 Cytochrome c3+ | cytosol | 1.7.2.1, 1.9.3.1 | MCY4355661.1 or MCY4355660.1 or MCY4355659.1 | -
apolipoprotein N-acyltransferase (phosphatidylethanolamine, periplasm) | applipoprotein + phosphatidylethanolamine dihexadecanoyl <=> Lipoprotein + 2-Acyl-sn-glycero-3-phosphoethanolamine (n-C16:0) + H+ | cytosol | - | MCY4354853.1 | -
apolipoprotein N-acyltransferase (phosphatidylglycerol, periplasm) | Phosphatidylglycerol dihexadecanoyl + applipoprotein <=> 2-Acyl-sn-glycero-3-phosphoglycerol hexadecanoyl + H+ + Lipoprotein | cytosol | - | MCY4354853.1 | -
7-methyl-3-oxo-octanoyl-ACP:NADP+ oxidoreductase | 7-methyl-3-oxo-octanoyl-ACP + NADPH + H+ <=> NADP + 7-methyl-3-hydroxy-octanoyl-ACP | cytosol | 1.1.1.0 | MCY4353166.1 or MCY4355039.1 or MCY4355731.1 or MCY4355743.1 | -
7-methyl-3-hydroxy-octanoyl-ACP hydro-lyase | 7-methyl-3-hydroxy-octanoyl-ACP <=> H2O + 7-methyl-trans-oct-2-enoyl-ACP | cytosol | 4.2.1.0 | MCY4353697.1 | -
7-methyl-trans-oct-2-enoyl-ACP:NAD+ oxidoreductase (A-specific) | NADH + 7-methyl-trans-oct-2-enoyl-ACP + H+ => NAD + 7-methyl-octanoyl-ACP | cytosol | 1.3.1.0 | MCY4355820.1 | -
aldehyde dehydrogenase (aminoacetaldehyde, NAD) | Aminoacetaldehyde + H2O + NAD => NADH + Glycine + 2 H+ | cytosol | - | MCY4354199.1 | -